Lactobacillus plantarum strain Nizo2457 (Tjmoutinho/Lactobacillus): Histidine metabolism
Organism: Lactiplantibacillus plantarum
15 reactions and 15 genes.
The model file names no subsystems; reactions are grouped by the subsystem or pathway that their identifiers have in BiGG, VMH, KEGG or MetaCyc, so a group may be only a fragment of its pathway.

- 2-Oxoglutarate + L-histidinol-phosphate <=> L-Glutamate + imidazole acetol-phosphate in the cytosol. 5-Amino-2-oxopentanoate:2-oxoglutarate aminotransferase (EC 2.6.1.9), encoded by 1590_._239_._peg_._2650.
- L-Glutamate + Formamide => H2O + N-Formimino-L-glutamate in the cytosol. N-Formimino-L-glutamate formiminohydrolase (EC 3.5.3.8), encoded by 1590_._239_._peg_._2515.
- L-Glutamate + 5-Formiminotetrahydrofolate <=> Tetrahydrofolate + N-Formimino-L-glutamate in the cytosol. 5-Formiminotetrahydrofolate:L-glutamate N-formiminotransferase (EC 2.1.2.5), encoded by 1590_._239_._peg_._175.
- ATP + PRPP => PPi + H+ + Phosphoribosyl-ATP in the cytosol. 1-(5-phospho-D-ribosyl)-ATP:diphosphate phospho-alpha-D-ribosyl-transferase (EC 2.4.2.17), encoded by 1590_._239_._peg_._2641.
- H2O + Phosphoribosyl-ATP => PPi + 2 H+ + Phosphoribosyl-AMP in the cytosol. Phosphoribosyl-ATP pyrophosphohydrolase (EC 3.6.1.31), encoded by 1590_._239_._peg_._2648 and 1590_._239_._peg_._2649.
- H2O + Phosphoribosyl-AMP <=> phosphoribosylformiminoaicar-phosphate in the cytosol. 1-(5-phospho-D-ribosyl)-AMP 1,6-hydrolase (EC 3.5.4.19), encoded by 1590_._239_._peg_._2648 and 1590_._239_._peg_._2649.
- H+ + phosphoribosylformiminoaicar-phosphate <=> phosphoribulosylformimino-AICAR-phosphate in the cytosol. N-(5'-Phospho-D-ribosylformimino)-5-amino-1- (5''-phospho-D-ribosyl)-4-imidazolecarboxamide ketol-isomerase (EC 5.3.1.16), encoded by 1590_._239_._peg_._2646.
- L-Glutamine + phosphoribulosylformimino-AICAR-phosphate => L-Glutamate + 2 H+ + D-erythro-imidazol-glycerol-phosphate + AICAR in the cytosol. Imidazole-glycerol-3-phosphate synthase (EC 2.4.2.-, 4.1.3.-, 4.3.2.10), encoded by 1590_._239_._peg_._2647.
- D-erythro-imidazol-glycerol-phosphate => H2O + imidazole acetol-phosphate in the cytosol. D-erythro-1-(Imidazol-4-yl)glycerol 3-phosphate hydro-lyase (EC 4.2.1.19), encoded by 1590_._239_._peg_._2644 or 1590_._239_._peg_._996.
- H2O + L-histidinol-phosphate => Phosphate + L-Histidinol in the cytosol. L-Histidinol-phosphate phosphohydrolase (EC 3.1.3.15), encoded by 1590_._239_._peg_._2640.
- NAD + L-Histidinol <=> NADH + H+ + L-Histidinal in the cytosol. L-Histidinol:NAD+ oxidoreductase (EC 1.1.1.23), encoded by 1590_._239_._peg_._2643 or 1590_._239_._peg_._2643.
- H2O + NAD + L-Histidinal => NADH + 2 H+ + L-Histidine in the cytosol. L-Histidinal:NAD+ oxidoreductase (EC 1.1.1.23), encoded by 1590_._239_._peg_._2643 or 1590_._239_._peg_._2643.
- H2O + Anserine <=> beta-Alanine + 1-Methylhistidine in the cytosol. beta-Alanyl-N(pai)-methyl-L-histidine hydrolase (EC 3.4.13.20, 3.4.13.5), encoded by 1590_._239_._peg_._1166.
- H2O + N-Formyl-L-aspartate <=> L-Aspartate + Formate in the cytosol. N-Formyl-L-aspartate amidohydrolase (EC 3.5.1.15, 3.5.1.8), encoded by 1590_._239_._peg_._2600.
- H2O + NAD + Imidazole acetaldehyde => NADH + 2 H+ + 4-Imidazoleacetate in the cytosol. Imidazole acetaldehyde:NAD+ oxidoreductase (EC 1.2.1.3), encoded by 1590_._239_._peg_._1943.

Genes: 1590_._239_._peg_._2650, 1590_._239_._peg_._2641, 1590_._239_._peg_._2640, 1590_._239_._peg_._2643, 1590_._239_._peg_._2648, 1590_._239_._peg_._2649, 1590_._239_._peg_._1166, 1590_._239_._peg_._2646, 1590_._239_._peg_._2600, 1590_._239_._peg_._2647, 1590_._239_._peg_._1943, 1590_._239_._peg_._2515, 1590_._239_._peg_._2644, 1590_._239_._peg_._996, 1590_._239_._peg_._175